Glycolysis/gluconeogenesis in Campylobacter coli H6
Subsystem of AGORA2 Campylobacter coli H6, a genome-scale metabolic model of Campylobacter coli H6, version 2.01. It holds 20 reactions and 21 genes.

reaction | equation | compartment | EC | gene rule | PMID
ALCD2x: alcohol dehydrogenase (ethanol) | Ethanol + NAD+ ⇌ Acetaldehyde + H+ + NADH | cytosol | 1.1.1.1, 1.1.1.71 | (WP_002841626.1 or CCO91_RS03465) or (CCO91_RS03465 or WP_002841626.1) | -
ALDD2x: Aldehyde Dehydrogenase (Acetaldehyde, NAD) | Acetaldehyde + H2O + NAD+ → Acetate + 2 H+ + NADH | cytosol | 1.2.1.3, 1.2.1.5 | aldA [WP_002779469.1] | -
ACS: Acetyl Coenzyme A Synthetase | Acetate + ATP + CoA → Acetyl-CoA + AMP + Diphosphate | cytosol | 6.2.1.1 | WP_002795122.1 or CCO91_RS02700 or CCO91_RS08120 | -
ENO: Enolase | D-Glycerate 2-phosphate ⇌ H2O + Phosphoenolpyruvate | cytosol | 4.2.1.11 | 887309.3.638_3.peg | -
PYK: Pyruvate Kinase | ADP + H+ + Phosphoenolpyruvate → ATP + Pyruvate | cytosol | 2.7.1.40 | 887309.3.85_36.peg | -
LDH_L: L-Lactate Dehydrogenase | L-lactate + NAD+ ⇌ H+ + NADH + Pyruvate | cytosol | 1.1.1.27 | CCO91_RS03380 or CCO91_RS03380 | -
FBA: Fructose-Bisphosphate Aldolase | D-Fructose 1,6-bisphosphate ⇌ Dihydroxyacetone phosphate + Glyceraldehyde 3-phosphate | cytosol | 4.1.2.13 | 887309.3.476_5.peg | -
TPI: Triose-Phosphate Isomerase | Dihydroxyacetone phosphate ⇌ Glyceraldehyde 3-phosphate | cytosol | 5.3.1.1 | 887309.3.1467_45.peg | -
GAPD: Glyceraldehyde-3-Phosphate Dehydrogenase | Glyceraldehyde 3-phosphate + NAD+ + phosphate ⇌ 3-Phospho-D-glyceroyl phosphate + H+ + NADH | cytosol | 1.2.1.12, 1.2.1.59 | 887309.3.1469_11.peg | -
DPGM: Diphosphoglyceromutase | 3-Phospho-D-glyceroyl phosphate ⇌ 2,3-bisphosphonato-D-glycerate(5-) + H+ | cytosol | 5.4.2.4 | CCO91_RS01015 | -
GAPD_NADP: D-Glyceraldehyde-3-phosphate:NADP+ oxidoreductase(phosphorylating) | Glyceraldehyde 3-phosphate + NADP+ + phosphate ⇌ 3-Phospho-D-glyceroyl phosphate + H+ + NADPH | cytosol | 1.2.1.13, 1.2.1.59 | 887309.3.703_12.peg | -
PGK: Phosphoglycerate Kinase | 3-Phospho-D-glycerate + ATP ⇌ 3-Phospho-D-glyceroyl phosphate + ADP | cytosol | 2.7.2.3 | 887309.3.1468_30.peg | -
FBP: Fructose-Bisphosphatase | D-Fructose 1,6-bisphosphate + H2O → D-Fructose 6-phosphate + phosphate | cytosol | 3.1.3.11 | 887309.3.660_8.peg | -
G6PI3: beta-D-Glucose 6-phosphate ketol-isomerase | beta-D-glucose 6-phosphate ⇌ D-Fructose 6-phosphate | cytosol | 5.3.1.9 | CCO91_RS02710 or WP_002790614.1 | -
PGI: Glucose-6-Phosphate Isomerase | D-Glucose 6-phosphate ⇌ D-Fructose 6-phosphate | cytosol | 5.3.1.9 | 887309.3.1127_27.peg | -
PFK_2: Phosphofructokinase | ATP + D-Tagatose 6-phosphate → ADP + H+ + D-Tagatose 1,6-biphosphate | cytosol | 2.7.1.11 | WP_002831577.1 | -
PGM: Phosphoglycerate Mutase | D-Glycerate 2-phosphate ⇌ 3-Phospho-D-glycerate | cytosol | 5.4.2.1, 5.4.2.11, 5.4.2.12 | 887309.3.1093_34.peg | -
PGMT: Phosphoglucomutase | D-Glucose 1-phosphate ⇌ D-Glucose 6-phosphate | cytosol | 5.4.2.2, 5.4.2.5, 5.4.2.8 | CCO91_RS01015 | -
G6PI: alpha-D-Glucose 6-phosphate ketol-isomerase | D-Glucose 6-phosphate ⇌ beta-D-glucose 6-phosphate | cytosol | 5.3.1.9 | WP_002790614.1 or CCO91_RS02710 | -
r0392: D-Glyceraldehyde:NAD+ Oxidoreductase Ec:1.2.1.3 | D-Glyceraldehyde + H2O + NAD+ ⇌ D-glycerate + 2 H+ + NADH | cytosol | 1.2.1.3 | aldA [WP_002779469.1] | -

Genes: WP_002795122.1, CCO91_RS02700, CCO91_RS08120, WP_002841626.1, CCO91_RS03465, aldA, CCO91_RS01015, 887309.3.638_3.peg, 887309.3.476_5.peg, 887309.3.660_8.peg, WP_002790614.1, CCO91_RS02710, 887309.3.1469_11.peg, 887309.3.703_12.peg, CCO91_RS03380, WP_002831577.1, 887309.3.1127_27.peg, 887309.3.1468_30.peg, 887309.3.1093_34.peg, 887309.3.85_36.peg, 887309.3.1467_45.peg